Cardiolipin Biosynthesis CL(15:0/15:1(11Z)/15:1(9Z)/23:1(11Z)) (PW011503)

Organism: Saccharomyces cerevisiae S288C
Source: YMDB

Proteins
Probable 1-acyl-sn-glycerol-3-phosphate acyltransferase (SLC1, YDL052C, P33333); Glycerol-3-phosphate O-acyltransferase 1 (GPT1, YBL011W, P32784); Glycerol-3-phosphate O-acyltransferase 2 (GPT2, YKR067W, P36148); Lysophospholipid acyltransferase (ALE1, YOR175C, Q08548); CDP-diacylglycerol--glycerol-3-phosphate 3-phosphatidyltransferase (PGS1, YCL004W, P25578); Phosphatidate cytidylyltransferase (CDS1, YBR029C, P38221); Cardiolipin synthase (CRD1, YDL142C, Q07560); Lipase 5 (TGL5, YOR081C, Q12043); Lipase 4 (TGL4, YKR089C, P36165); Phosphatidylglycerophosphatase GEP4, mitochondrial (GEP4, YHR100C, P38812); Taz1p (N1NWI7); Cld1p (N1P9W4); Mitochondrial distribution and morphology protein 35 (MDM35, YKL053C-A, O60200); Mitochondrial distribution and morphology protein 10 (MDM10, YAL010C, P18409); Maintenance of mitochondrial morphology protein 1 (MMM1, YLL006W, P41800); Mitochondrial distribution and morphology protein 34 (MDM34, YGL219C, P53083); Phosphatidate cytidylyltransferase, mitochondrial (TAM41, YGR046W, P53230); Protein UPS1, mitochondrial (UPS1, YLR193C, Q05776); Lysophosphatidic acid:oleoyl-CoA acyltransferase 1 (LOA1, YPR139C, Q06508); Mitochondrial distribution and morphology protein 12 (MDM12, YOL009C, Q92328)

Metabolites
Coenzyme A; Glycerol 3-phosphate; Pyrophosphate; LPA(16:0/0:0); Cytidine triphosphate; Palmityl-CoA; Dihydroxyacetone phosphate; Cytidine monophosphate; NADPH; NADP; hexadec-2-enoyl-CoA; palmitoyl-CoA; hydron; water; phosphate; PA(16:0/16:1(9Z)); CL(15:0/15:1(11Z)/15:1(9Z)/23:1(11Z)); 1-MLCL(0:0/16:0/16:0/16:0); 2-MLCL(16:0/16:0/16:0/0:0); CDP-DG(15:0/15:1(11Z)); CDP-DG(15:1(9Z)/23:1(11Z)); PA(15:0/15:1(11Z)); PGP(15:0/15:1(11Z)); PG(15:0/15:1(11Z)); Glycerone phosphate

Reactions of these enzymes among the pathway's metabolites
1. PA(15:0/15:1(11Z)) + Hydrogen Ion + Cytidine triphosphate => Pyrophosphate + CDP-DG(15:0/15:1(11Z)); enzyme: Phosphatidate cytidylyltransferase (CDS1), Phosphatidate cytidylyltransferase, mitochondrial (TAM41)
2. CDP-DG(15:0/15:1(11Z)) + Glycerol 3-phosphate => PGP(15:0/15:1(11Z)) + Hydrogen Ion + Cytidine monophosphate; enzyme: CDP-diacylglycerol--glycerol-3-phosphate 3-phosphatidyltransferase (PGS1)
3. PGP(15:0/15:1(11Z)) + Water => Phosphate + PG(15:0/15:1(11Z)); enzyme: Phosphatidylglycerophosphatase GEP4, mitochondrial (GEP4)
4. PG(15:0/15:1(11Z)) + CDP-DG(15:1(9Z)/23:1(11Z)) => Cytidine monophosphate + Hydrogen Ion + CL(15:0/15:1(11Z)/15:1(9Z)/23:1(11Z)); enzyme: Cardiolipin synthase (CRD1)
5. CL(15:0/15:1(11Z)/15:1(9Z)/23:1(11Z)) => 1-MLCL(0:0/16:0/16:0/16:0); enzyme: Cld1p (N1P9W4)
6. 2-MLCL(16:0/16:0/16:0/0:0) => CL(15:0/15:1(11Z)/15:1(9Z)/23:1(11Z)); enzyme: Taz1p (N1NWI7)